Path2Models BMID000000142197: Ubiquinone and other terpenoid-quinone biosynthesis
Organism: Helicobacter pylori OK113
9 reactions and 5 genes.
The model assigns no subsystems; reactions are grouped by the KEGG pathway of their KEGG reaction, so a group may be only a fragment of its pathway. Arrows are two-way because the pipeline did not curate directions.

- H(+) + 4-Hydroxy-3-polyprenylbenzoate ⇌ CO(2) + 2-Polyprenylphenol in the intracellular. 4-hydroxy-3-polyprenylbenzoate carboxy-lyase (EC 4.1.1.-), encoded by HPOK113_1019 or HPOK113_1389.
- H(+) + 4-hydroxy-3-octaprenylbenzoate ⇌ CO(2) + 2-octaprenylphenol in the intracellular. 3-octaprenyl-4-hydroxybenzoate carboxy-lyase (EC 4.1.1.-), encoded by HPOK113_1019 or HPOK113_1389.
- H(+) + Phylloquinone + S-adenosyl-L-homocysteine ⇌ S-adenosyl-L-methionine + demethylphylloquinone in the intracellular. R06859 (EC 2.1.1.163), encoded by HPOK113_1396.
- H(+) + S-adenosyl-L-homocysteine + Menaquinone ⇌ S-adenosyl-L-methionine + 2-Demethylmenaquinone in the intracellular. S-adenosyl-L-methione:demethylmenaquinone methyltransferase (EC 2.1.1.163), encoded by HPOK113_1396.
- S-adenosyl-L-homocysteine + 2-Polyprenyl-3-methyl-6-methoxy-1,4-benzoquinone ⇌ S-adenosyl-L-methionine + 2-Polyprenyl-6-methoxy-1,4-benzoquinone in the intracellular. R08774 (EC 2.1.1.201), encoded by HPOK113_1396.
- H(+) + S-adenosyl-L-homocysteine + 2-Octaprenyl-3-methyl-6-methoxy-1,4-benzoquinone ⇌ S-adenosyl-L-methionine + 6-methoxy-2-octaprenyl-1,4-benzoquinone in the intracellular. methyltransferase (EC 2.1.1.163, 2.1.1.201), encoded by HPOK113_1396.
- 2-oxoglutarate + L-tyrosine zwitterion ⇌ 3-(4-hydroxyphenyl)pyruvate + L-glutamate in the intracellular. L-tyrosine:2-oxoglutarate aminotransferase (EC 2.6.1.1, 2.6.1.5, 2.6.1.57, 2.6.1.9), encoded by HPOK113_0685.
- H(+) + diphosphate(3-) + 4-Hydroxy-3-polyprenylbenzoate ⇌ 4-hydroxybenzoate + all-trans-Polyprenyl diphosphate in the intracellular. Polyisopentenylpyrolinate:4-hydroxybenzoate nonaprenyltransferase (EC 2.5.1.-, 2.5.1.39), encoded by HPOK113_0038.
- 4-hydroxybenzoate + all-trans-Octaprenyl diphosphate ⇌ diphosphate(3-) + 4-hydroxy-3-octaprenylbenzoate in the intracellular. all-trans-octaprenyl-diphosphate:4-hydroxybenzoate 3-octaprenyltransferase (EC 2.5.1.-, 2.5.1.39), encoded by HPOK113_0038.

Genes: HPOK113_1019, HPOK113_1389, HPOK113_0038, HPOK113_1396, HPOK113_0685